# Degradation of aromatic compounds - Bacillus sp. DU-106
KEGG pathway bacd01220
Organism: Bacillus sp. DU-106 (Prokaryotes > Bacteria > Bacilli > Bacillus)
Projected from a reference pathway through KEGG orthologs, so not all of it need apply to this organism.
Only part of this genome's gene assignments is listed here.
Class: Pathway map

[Reactions]
- Catechol => 2-Hydroxymuconate semialdehyde. Catechol + Oxygen <=> 2-Hydroxymuconate semialdehyde (R00816, EC 1.13.11.2). Catalysed by catechol 2,3-dioxygenase: C3Y97_18400.
- 4-Methylcatechol => 2-Hydroxy-5-methyl-cis,cis-muconic semialdehyde. 4-Methylcatechol + Oxygen <=> 2-Hydroxy-5-methyl-cis,cis-muconic semialdehyde (R05295, EC 1.13.11.2). Catalysed by catechol 2,3-dioxygenase: C3Y97_18400.
- 2,3-Dihydroxytoluene => 2-Hydroxy-6-keto-2,4-heptadienoate. 2,3-Dihydroxytoluene + Oxygen <=> 2-Hydroxy-6-keto-2,4-heptadienoate (R04089, EC 1.13.11.2). Catalysed by catechol 2,3-dioxygenase: C3Y97_18400.
- 3-Vinylcatechol => 2-Hydroxy-6-oxoocta-2,4,7-trienoate. 3-Vinylcatechol + Oxygen <=> 2-Hydroxy-6-oxoocta-2,4,7-trienoate (R05404, EC 1.13.11.2). Catalysed by catechol 2,3-dioxygenase: C3Y97_18400.
